One subsystem of JX_bin_39_pep (JianfengLiu1/Biohydrogen_GEMs_iMeta), a genome-scale metabolic model of an organism or community that the file does not name: 35 reactions and 15 genes.
The model file names no subsystems; reactions are grouped by the subsystem or pathway that their identifiers have in BiGG, VMH, KEGG or MetaCyc, so a group may be only a fragment of its pathway.

1. 3-hydroxyacyl-[acyl-carrier-protein] dehydratase (n-C8:0), EC 2.3.1.-, 2.3.1.85, 2.3.1.86, 4.2.1.58, 4.2.1.59, 4.2.1.61
   (R)-3-Hydroxyoctanoyl-[acyl-carrier protein] -> H2O + Trans-Oct-2-enoyl-[acyl-carrier protein]  (cytosol)

2. Enoyl-[acyl-carrier-protein] reductase (NADH) (n-C8:0), EC 2.3.1.-
   H+ + NADH + Trans-Oct-2-enoyl-[acyl-carrier protein] -> NAD+ + Octanoyl-ACP (n-C8:0ACP)  (cytosol)
   Genes: JX_bin_39_GM000910

3. Fatty-acyl-ACP hydrolase, EC 3.1.2.21
   H2O + Octanoyl-ACP (n-C8:0ACP) -> Acyl carrier protein + H+ + Octanoate (n-C8:0)  (cytosol)

4. Acyl-[acyl-carrier-protein] synthetase  (n-C14:1), EC 6.2.1.20
   Acyl carrier protein + ATP + Tetradecenoate (n-C14:1) -> AMP + Diphosphate + Cis-tetradec-7-enoyl-[acyl-carrier protein] (n-C14:1)  (cytosol)

5. Acyl-[acyl-carrier-protein] synthetase  (n-C16:1)
   Acyl carrier protein + ATP + Hexadecenoate (n-C16:1) -> AMP + Cis-hexadec-9-enoyl-[acyl-carrier protein] (n-C16:1) + Diphosphate  (cytosol)

6. Acyl-[acyl-carrier-protein] synthetase  (n-C12:0), EC 6.2.1.
   Acyl carrier protein + ATP + Dodecanoate (n-C12:0) -> AMP + Dodecanoyl-ACP (n-C12:0ACP) + Diphosphate  (cytosol)

7. D-alanine-D-alanine ligase (reversible), EC 6.3.2.4
   2 D-Alanine + ATP <-> ADP + D-Alanyl-D-alanine + H+ + Phosphate  (cytosol)
   Genes: JX_bin_39_GM000344

8. UDP-N-acetylmuramoyl-L-alanyl-D-glutamyl-meso-2,6-diaminopimeloyl-D-alanyl-D-alanine synthetase, EC 6.3.2.10
   D-Alanyl-D-alanine + ATP + UDP-N-acetylmuramoyl-L-alanyl-D-gamma-glutamyl-meso-2,6-diaminopimelate -> ADP + H+ + Phosphate + UDP-N-acetylmuramoyl-L-alanyl-D-glutamyl-meso-2,6-diaminopimeloyl-D-alanyl-D-alanine  (cytosol)
   Genes: JX_bin_39_GM000427

9. Phospho-N-acetylmuramoyl-pentapeptide-transferase (meso-2,6-diaminopimelate), EC 2.7.8.13
   Undecaprenyl phosphate + UDP-N-acetylmuramoyl-L-alanyl-D-glutamyl-meso-2,6-diaminopimeloyl-D-alanyl-D-alanine -> Undecaprenyl-diphospho-N-acetylmuramoyl-L-alanyl-D-glutamyl-meso-2,6-diaminopimeloyl-D-alanyl-D-alanine + UMP  (cytosol)
   Genes: JX_bin_39_GM000044

10. UDP-N-acetylglucosamine-N-acetylmuramyl-(pentapeptide)pyrophosphoryl-undecaprenol N-acetylglucosamine transferase, EC 2.4.1.227
   UDP-N-acetyl-D-glucosamine + Undecaprenyl-diphospho-N-acetylmuramoyl-L-alanyl-D-glutamyl-meso-2,6-diaminopimeloyl-D-alanyl-D-alanine -> H+ + Undecaprenyl-diphospho-N-acetylmuramoyl-(N-acetylglucosamine)-L-ala-D-glu-meso-2,6-diaminopimeloyl-D-ala-D-ala + UDP  (cytosol)
   Genes: JX_bin_39_GM000191 or JX_bin_39_GM000931

11. Fatty-acid-CoA ligase (dodecanoate transport via vectoral Co-A coupling)
   ATP [cytosol] + CoA [cytosol] + Dodecanoate (n-C12:0) [periplasm] + H+ [periplasm] -> AMP [cytosol] + Dodecanoyl-CoA (n-C12:0CoA) [cytosol] + H+ [cytosol] + Diphosphate [cytosol]
   Genes: JX_bin_39_GM000567

12. Fatty-acid-CoA thioesterase (dodecanoate), EC 3.1.2.2
   Dodecanoyl-CoA (n-C12:0CoA) + H2O -> CoA + Dodecanoate (n-C12:0) + H+  (cytosol)

13. Fatty-acid-CoA ligase (tetradecanoate transport via vectoral Co-A coupling)
   ATP [cytosol] + CoA [cytosol] + H+ [periplasm] + Tetradecanoate (n-C14:0) [periplasm] -> AMP [cytosol] + H+ [cytosol] + Diphosphate [cytosol] + Tetradecanoyl-CoA (n-C14:0CoA) [cytosol]
   Genes: JX_bin_39_GM000567

14. Fatty-acid-CoA thioesterase (tetradecanoate), EC 3.1.2.2
   H2O + Tetradecanoyl-CoA (n-C14:0CoA) -> CoA + H+ + Tetradecanoate (n-C14:0)  (cytosol)

15. Fatty-acid-CoA ligase (tetradecenoate transport via vectoral Co-A coupling)
   ATP [cytosol] + CoA [cytosol] + H+ [periplasm] + Tetradecenoate (n-C14:1) [periplasm] -> AMP [cytosol] + H+ [cytosol] + Diphosphate [cytosol] + Tetradecenoyl-CoA (n-C14:1CoA) [cytosol]
   Genes: JX_bin_39_GM000567

16. Fatty-acid-CoA ligase (hexadecanoate transport via vectoral Co-A coupling)
   ATP [cytosol] + CoA [cytosol] + H+ [periplasm] + Hexadecanoate (n-C16:0) [periplasm] -> AMP [cytosol] + H+ [cytosol] + Palmitoyl-CoA (n-C16:0CoA) [cytosol] + Diphosphate [cytosol]
   Genes: JX_bin_39_GM000567

17. Fatty-acid-CoA thioesterase (hexadecanoate), EC 3.1.2.2, 3.1.2.22
   H2O + Palmitoyl-CoA (n-C16:0CoA) -> CoA + H+ + Hexadecanoate (n-C16:0)  (cytosol)

18. Fatty-acid-CoA ligase (hexadecenoate transport via vectoral Co-A coupling)
   ATP [cytosol] + CoA [cytosol] + H+ [periplasm] + Hexadecenoate (n-C16:1) [periplasm] -> AMP [cytosol] + H+ [cytosol] + Hexadecenoyl-CoA (n-C16:1CoA) [cytosol] + Diphosphate [cytosol]
   Genes: JX_bin_39_GM000567

19. Fatty-acid-CoA thioesterase (hexadecenoate)
   H2O + Hexadecenoyl-CoA (n-C16:1CoA) -> CoA + H+ + Hexadecenoate (n-C16:1)  (cytosol)

20. Fatty-acid-CoA ligase (octadecanoate transport via vectoral Co-A coupling)
   ATP [cytosol] + CoA [cytosol] + H+ [periplasm] + Octadecanoate (n-C18:0) [periplasm] -> AMP [cytosol] + H+ [cytosol] + Diphosphate [cytosol] + Stearoyl-CoA (n-C18:0CoA) [cytosol]
   Genes: JX_bin_39_GM000567

21. Fatty-acid-CoA ligase (octadecenoate transport via vectoral Co-A coupling)
   ATP [cytosol] + CoA [cytosol] + H+ [periplasm] + Octadecenoate (n-C18:1) [periplasm] -> AMP [cytosol] + H+ [cytosol] + Octadecenoyl-CoA (n-C18:1CoA) [cytosol] + Diphosphate [cytosol]
   Genes: JX_bin_39_GM000567

22. Fatty-acid-CoA thioesterase (octadecenoate)
   H2O + Octadecenoyl-CoA (n-C18:1CoA) -> CoA + H+ + Octadecenoate (n-C18:1)  (cytosol)

23. Fatty-acid-CoA ligase (hexanoate transport via vectoral Co-A coupling)
   ATP [cytosol] + CoA [cytosol] + H+ [periplasm] + Hexanoate (n-C6:0) [periplasm] -> AMP [cytosol] + H+ [cytosol] + Hexanoyl-CoA (n-C6:0CoA) [cytosol] + Diphosphate [cytosol]
   Genes: JX_bin_39_GM000567

24. Glucosamine-1-phosphate N-acetyltransferase, EC 2.3.1.157, 2.3.1.4
   Acetyl-CoA + D-Glucosamine 1-phosphate -> N-Acetyl-D-glucosamine 1-phosphate + CoA + H+  (cytosol)
   Genes: JX_bin_39_GM001077

25. UDP-N-acetylglucosamine diphosphorylase, EC 2.7.7.23
   N-Acetyl-D-glucosamine 1-phosphate + H+ + UTP -> Diphosphate + UDP-N-acetyl-D-glucosamine  (cytosol)
   Genes: JX_bin_39_GM001077

26. UDP-N-acetylglucosamine 1-carboxyvinyltransferase, EC 2.5.1.7
   Phosphoenolpyruvate + UDP-N-acetyl-D-glucosamine -> Phosphate + UDP-N-acetyl-3-O-(1-carboxyvinyl)-D-glucosamine  (cytosol)
   Genes: JX_bin_39_GM000036 or JX_bin_39_GM000178

27. Glutamine-fructose-6-phosphate transaminase, EC 2.6.1.16
   D-Fructose 6-phosphate + L-Glutamine -> D-Glucosamine 6-phosphate + L-Glutamate  (cytosol)
   Genes: JX_bin_39_GM000866

28. Phosphoglucosamine mutase, EC 5.4.2.10
   D-Glucosamine 1-phosphate <-> D-Glucosamine 6-phosphate  (cytosol)
   Genes: JX_bin_39_GM000062

29. Glutamate racemase, EC 5.1.1.3
   D-Glutamate <-> L-Glutamate  (cytosol)
   Genes: JX_bin_39_GM000143

30. UDP-N-acetylmuramoyl-L-alanine synthetase, EC 6.3.2.8
   L-Alanine + ATP + UDP-N-acetylmuramate -> ADP + H+ + Phosphate + UDP-N-acetylmuramoyl-L-alanine  (cytosol)

31. UDP-N-acetylmuramoyl-L-alanyl-D-glutamate synthetase, EC 6.3.2.9
   ATP + D-Glutamate + UDP-N-acetylmuramoyl-L-alanine -> ADP + H+ + Phosphate + UDP-N-acetylmuramoyl-L-alanyl-D-glutamate  (cytosol)

32. UDP-N-acetylmuramoyl-L-alanyl-D-glutamyl-meso-2,6-diaminopimelate synthetase, EC 6.3.2.13
   Meso-2,6-Diaminoheptanedioate + ATP + UDP-N-acetylmuramoyl-L-alanyl-D-glutamate -> ADP + H+ + Phosphate + UDP-N-acetylmuramoyl-L-alanyl-D-gamma-glutamyl-meso-2,6-diaminopimelate  (cytosol)
   Genes: JX_bin_39_GM000070

33. Undecaprenyl-diphosphatase
   H2O + Undecaprenyl diphosphate -> H+ + Phosphate + Undecaprenyl phosphate  (cytosol)
   Genes: JX_bin_39_GM000322

34. Undecaprenyl-diphosphatase (periplasm)
   H2O + Undecaprenyl diphosphate -> H+ + Phosphate + Undecaprenyl phosphate  (extracellular space)
   Genes: JX_bin_39_GM000322

Boundary reactions, extracellular space, leaves the system: Undecaprenyl phosphate.

Genes: JX_bin_39_GM000344, JX_bin_39_GM000910, JX_bin_39_GM000567, JX_bin_39_GM001077, JX_bin_39_GM000866, JX_bin_39_GM000143, JX_bin_39_GM000044, JX_bin_39_GM000062, JX_bin_39_GM000070, JX_bin_39_GM000036, JX_bin_39_GM000178, JX_bin_39_GM000191, JX_bin_39_GM000931, JX_bin_39_GM000322, JX_bin_39_GM000427

Subsystem: Cell Envelope Biosynthesis